One subsystem of Lyngbya_aestuarii_BL_J01_net_KBase_model (jackmeersman/ComputationalBiologyResearch), a genome-scale metabolic model of Lyngbya aestuarii: 5 reactions and 6 genes.
The model file names no subsystems; reactions are grouped by the subsystem or pathway that their identifiers have in BiGG, VMH, KEGG or MetaCyc, so a group may be only a fragment of its pathway.

reaction | equation | compartment | EC | gene rule | PMID
L Arabinose aldose ketose isomerase | L-Arabinose <-> L-Ribulose | cytosol_0 | 5.3.1.4 | kb|g.210635.CDS.4809 | -
D xylose aldose ketose isomerase | Xylose <-> D-Lyxulose | cytosol_0 | 5.3.1.5 | kb|g.210635.CDS.3673 or kb|g.210635.CDS.5834 | -
UTP:alpha-D-glucose-1-phosphate uridylyltransferase | UTP + Glucose-1-phosphate <-> PPi + UDP-glucose | cytosol_0 | 2.7.7.9 | kb|g.210635.CDS.3308 | -
UDP glucose NAD 6 oxidoreductase | H2O + 2 NAD + UDP-glucose <-> 2 NADH + 3 H+ + UDPglucuronate | cytosol_0 | 1.1.1.22 | kb|g.210635.CDS.4479 | -
L xylulose 1 phosphate glycolaldehyde lyase glycerone phosphate forming | L-Xylulose 1-phosphate <-> Glycerone-phosphate + Glycolaldehyde | cytosol_0 | 4.1.2.19 | kb|g.210635.CDS.4389 | -

Subsystem: Pentose and glucuronate interconversions